# Folate Biosynthesis (SMP0426586)

Organism: Actinobacillus pleuropneumoniae serovar 5b str. L20
Category: Metabolite Pathway / Metabolic
Propagated by homology from SMP0000925

## Summary
The biosynthesis of folic acid begins as a product of purine nucleotides de novo biosynthesis pathway. Purine nucleotides are involved in a reaction with water through a GTP cyclohydrolase 1 protein complex, resulting in a hydrogen ion, formic acid and 7,8-dihydroneopterin 3-triphosphate. The latter compound is dephosphorylated through a dihydroneopterin triphosphate pyrophosphohydrolase resulting in the release of a pyrophosphate, hydrogen ion and 7,8-dihydroneopterin 3-phosphate. The latter product reacts with water spontaneously resulting in the release of a phosphate and a 7,8 -dihydroneopterin. 7,8 -dihydroneopterin reacts with a dihydroneopterin aldolase, releasing a glycoaldehyde and 6-hydroxymethyl-7,9-dihydropterin. Continuing, 6-hydroxymethyl-7,9-dihydropterin is phosphorylated with a ATP-driven 6-hydroxymethyl-7,8-dihydropterin pyrophosphokinase resulting in a (2-amino-4-hydroxy-7,8-dihydropteridin-6-yl)methyl diphosphate. Chorismate is metabolized by reacting with L-glutamine through a 4-amino-4-deoxychorismate synthase resulting in L-glutamic acid and 4-amino-4-deoxychorismate. The latter product is then catalyzed via an aminodeoxychorismate lyase resulting in pyruvic acid, hydrogen ion and p-aminobenzoic acid. (2-amino-4-hydroxy-7,8-dihydropteridin-6-yl)methyl diphosphate and p-aminobenzoic acid react with the help of a dihydropteroate synthase resulting in pyrophosphate and 7,8-dihydropteroic acid. This compound then reacts with L-glutamic acid through an ATP driven bifunctional folylpolyglutamate synthease / dihydrofolate synthease resulting in a 7,8-dihydrofolate monoglutamate. 7,8-dihydrofolate monoglutamate is then reduced via a NADPH mediated dihydrofolate reductase resulting in a tetrahydrofate which will continue and become a metabolite of the folate pathway